Purine metabolism in an organism or community that the file does not name
Subsystem of Prevotella_SEED_model (itsamit/BovineGut), a genome-scale metabolic model of an organism or community that the file does not name. It holds 51 reactions and 37 genes.
The model file names no subsystems; reactions are grouped by the subsystem or pathway that their identifiers have in BiGG, VMH, KEGG or MetaCyc, so a group may be only a fragment of its pathway.

- H2O + Guanosine 3',5'-bis(diphosphate) → PPi + GDP in the cytosol_0. guanosine 3 5 bisdiphosphate 3 diphosphohydrolase (EC 3.1.7.2), encoded by fig|6666666.670881.peg.12.
- ATP + AMP + H+ ⇌ 2 ADP in the cytosol_0. ATP:AMP phosphotransferase (EC 2.7.4.3), encoded by fig|6666666.670881.peg.3003.
- GTP + trdrd → H2O + dGTP + trdox in the cytosol_0. 2 Deoxyguanosine 5 triphosphate oxydized thioredoxin 2 oxidoreductase (EC 1.17.4.2), encoded by fig|6666666.670881.peg.1437 or fig|6666666.670881.peg.2985.
- H2O + L-Glutamine + PRPP → PPi + L-Glutamate + H+ + 5-Phosphoribosylamine in the cytosol_0. 5 phosphoribosylamine diphosphate phospho alpha D ribosyltransferase glutamate amidating (EC 2.4.2.14), encoded by fig|6666666.670881.peg.2077 or fig|6666666.670881.peg.568 or fig|6666666.670881.peg.1532.
- ATP + Glycine + 5-Phosphoribosylamine → ADP + Phosphate + H+ + GAR in the cytosol_0. 5-Phospho-D-ribosylamine:glycine ligase (ADP-forming) (EC 6.3.4.13), encoded by fig|6666666.670881.peg.1904.
- 10-Formyltetrahydrofolate + GAR ⇌ H+ + Tetrahydrofolate + N-Formyl-GAR in the cytosol_0. 10 Formyltetrahydrofolate 5 phosphoribosylglycinamide formyltransferase (EC 2.1.2.2), encoded by fig|6666666.670881.peg.2154 or fig|6666666.670881.peg.2154.
- 10-Formyltetrahydrofolate + AICAR ⇌ Tetrahydrofolate + FAICAR in the cytosol_0. 10 Formyltetrahydrofolate 5 phosphoribosyl 5 amino 4 imidazolecarboxamide formyltransferase (EC 2.1.2.3), encoded by (fig|6666666.670881.peg.1799 or fig|6666666.670881.peg.2027) and fig|6666666.670881.peg.1799.
- H2O + IMP ⇌ FAICAR in the cytosol_0. IMP 1,2-hydrolase (decyclizing) (EC 2.1.2.3, 3.5.4.10), encoded by fig|6666666.670881.peg.1799 and (fig|6666666.670881.peg.1799 or fig|6666666.670881.peg.2027).
- H2O + ATP + L-Glutamine + N-Formyl-GAR → ADP + Phosphate + L-Glutamate + H+ + 5'-Phosphoribosylformylglycinamidine in the cytosol_0. 5 Phosphoribosylformylglycinamide L glutamine amido ligase ADP forming (EC 6.3.5.3), encoded by unknown gene and fig|6666666.670881.peg.2783 and fig|6666666.670881.peg.2783.
- ATP + 5'-Phosphoribosylformylglycinamidine ⇌ ADP + Phosphate + H+ + AIR in the cytosol_0. 2 Formamido N1 5 phosphoribosylacetamidine cyclo ligase ADP forming (EC 6.3.3.1), encoded by fig|6666666.670881.peg.747 or fig|6666666.670881.peg.747.
- H2O + AMP → Phosphate + Adenosine in the cytosol_0. Adenosine 5'-monophosphate phosphohydrolase (EC 3.1.3.5), encoded by fig|6666666.670881.peg.2024 or fig|6666666.670881.peg.2023 or fig|6666666.670881.peg.1379 or fig|6666666.670881.peg.1755.
- Phosphate + Adenosine ⇌ Adenine + Ribose 1-phosphate in the cytosol_0. Adenosine phosphate alpha D ribosyltransferase (EC 2.4.2.1), encoded by fig|6666666.670881.peg.310 or fig|6666666.670881.peg.718 or fig|6666666.670881.peg.2109.
- PRPP + Adenine → PPi + AMP + H+ in the cytosol_0. AMP diphosphate phospho D ribosyltransferase (EC 2.4.2.7, 2.4.2.8), encoded by fig|6666666.670881.peg.2595.
- Phosphate + Deoxyadenosine ⇌ Adenine + deoxyribose-1-phosphate in the cytosol_0. Deoxyadenosine:orthophosphate ribosyltransferase (EC 2.4.2.1), encoded by fig|6666666.670881.peg.2109 or fig|6666666.670881.peg.718 or fig|6666666.670881.peg.310.
- Phosphate + Deoxyguanosine ⇌ Guanine + deoxyribose-1-phosphate in the cytosol_0. Deoxyguanosine:orthophosphate ribosyltransferase (EC 2.4.2.1, 2.4.2.4), encoded by fig|6666666.670881.peg.718 or fig|6666666.670881.peg.2109 or fig|6666666.670881.peg.310.
- Phosphate + Guanosine ⇌ Guanine + Ribose 1-phosphate in the cytosol_0. guanosine phosphate alpha D ribosyltransferase (EC 2.4.2.1, 2.4.2.15), encoded by fig|6666666.670881.peg.310 or fig|6666666.670881.peg.2109 or fig|6666666.670881.peg.718.
- PRPP + Guanine → PPi + H+ + GMP in the cytosol_0. GMP diphosphate 5 phospho alpha D ribosyltransferase (EC 2.4.2.22, 2.4.2.7, 2.4.2.8), encoded by fig|6666666.670881.peg.3002.
- H2O + GMP → Phosphate + Guanosine in the cytosol_0. Guanosine 5'-monophosphate phosphohydrolase (EC 3.1.3.5), encoded by fig|6666666.670881.peg.2024 or fig|6666666.670881.peg.2023 or fig|6666666.670881.peg.1755 or fig|6666666.670881.peg.1379.
- ATP + H+ + GMP ⇌ ADP + GDP in the cytosol_0. ATP GMP phosphotransferase (EC 2.7.4.8), encoded by fig|6666666.670881.peg.2665 or fig|6666666.670881.peg.2665.
- H2O + H+ + Guanine → NH3 + XAN in the cytosol_0. Guanine aminohydrolase (EC 3.5.4.3), encoded by fig|6666666.670881.peg.1638 or fig|6666666.670881.peg.1834.
- PRPP + XAN → PPi + H+ + XMP in the cytosol_0. XMP:pyrophosphate phosphoribosyltransferase (EC 2.4.2.22, 2.4.2.8), encoded by fig|6666666.670881.peg.3002 or fig|6666666.670881.peg.596.
- H2O + XMP → Phosphate + Xanthosine in the cytosol_0. Xanthosine 5'-phosphate phosphohydrolase (EC 3.1.3.5), encoded by fig|6666666.670881.peg.1755 or fig|6666666.670881.peg.1379 or fig|6666666.670881.peg.2023 or fig|6666666.670881.peg.2024.
- Phosphate + Xanthosine ⇌ XAN + Ribose 1-phosphate in the cytosol_0. Xanthosine:orthophosphate ribosyltransferase (EC 2.4.2.-, 2.4.2.1), encoded by fig|6666666.670881.peg.310 or fig|6666666.670881.peg.718 or fig|6666666.670881.peg.2109.
- Phosphate + Inosine ⇌ HYXN + Ribose 1-phosphate in the cytosol_0. inosine phosphate alpha D ribosyltransferase (EC 2.4.2.1, 2.4.2.15), encoded by fig|6666666.670881.peg.2109 or fig|6666666.670881.peg.718 or fig|6666666.670881.peg.310.
- PRPP + HYXN → PPi + H+ + IMP in the cytosol_0. IMP diphosphate phospho D ribosyltransferase (EC 2.4.2.8), encoded by fig|6666666.670881.peg.3002.
- GTP + L-Aspartate + IMP → Phosphate + GDP + 2 H+ + Adenylosuccinate in the cytosol_0. IMP:L-aspartate ligase (GDP-forming) (EC 6.3.4.4), encoded by fig|6666666.670881.peg.1036.
- Adenylosuccinate ⇌ AMP + Fumarate in the cytosol_0. N6 1 2 dicarboxyethylAMP AMP lyase fumarate forming (EC 4.3.2.2), encoded by fig|6666666.670881.peg.53 or fig|6666666.670881.peg.53.
- SAICAR ⇌ H+ + Fumarate + AICAR in the cytosol_0. 1 5 Phosphoribosyl 5 amino 4 N succinocarboxamide imidazole AMP lyase (EC 4.3.2.2), encoded by fig|6666666.670881.peg.53 or fig|6666666.670881.peg.53.
- H2O + IMP → Phosphate + Inosine in the cytosol_0. Inosine 5'-monophosphate phosphohydrolase (EC 3.1.3.5, 3.1.3.99), encoded by fig|6666666.670881.peg.2024 or fig|6666666.670881.peg.2023 or fig|6666666.670881.peg.1379 or fig|6666666.670881.peg.1755.
- H2O + NAD + IMP ⇌ NADH + H+ + XMP in the cytosol_0. IMP:NAD+ oxidoreductase (EC 1.1.1.205), encoded by fig|6666666.670881.peg.31.
- H2O + ITP ⇌ 2 H+ + PPi + IMP in the cytosol_0. Inosine 5'-triphosphate pyrophosphohydrolase (EC 3.6.1.-, 3.6.1.19, 3.6.1.8), no gene assigned.
- Phosphate + Deoxyinosine ⇌ HYXN + deoxyribose-1-phosphate in the cytosol_0. Deoxyinosine:orthophosphate ribosyltransferase (EC 2.4.2.1, 2.4.2.4), encoded by fig|6666666.670881.peg.718 or fig|6666666.670881.peg.2109 or fig|6666666.670881.peg.310.
- ATP + Adenosine ⇌ ADP + AMP + H+ in the cytosol_0. ATP:adenosine 5'-phosphotransferase (EC 2.7.1.20, 2.7.1.74), encoded by fig|6666666.670881.peg.241.
- H2O + H+ + Adenosine → NH3 + Inosine in the cytosol_0. Adenosine aminohydrolase (EC 3.5.4.4), encoded by fig|6666666.670881.peg.1834.
- ATP + L-Aspartate + 5'-Phosphoribosyl-4-carboxy-5-aminoimidazole → ADP + Phosphate + H+ + SAICAR in the cytosol_0. 1 5 Phosphoribosyl 5 amino 4 carboxyimidazole L aspartate ligase ADP forming (EC 6.3.2.6), encoded by fig|6666666.670881.peg.750 or fig|6666666.670881.peg.747.
- H2O + Ureidoglycine ⇌ NH3 + Ureidoglycolate in the cytosol_0. Ureidoglycine aminohydrolase (EC 3.5.3.-, 3.5.3.26), encoded by fig|6666666.670881.peg.1492.
- ATP + GTP ⇌ AMP + 2 H+ + Guanosine 5'-triphosphate,3'-diphosphate in the cytosol_0. ATP GTP 3 diphosphotransferase (EC 2.7.6.5), encoded by fig|6666666.670881.peg.1278 or fig|6666666.670881.peg.12.
- H2O + 2 H+ + Urea → CO2 + 2 NH3 in the cytosol_0. Urea amidohydrolase (EC 3.5.1.5), encoded by fig|6666666.670881.peg.1491.
- H2O + 2',3'-Cyclic AMP → H+ + 3'-AMP in the cytosol_0. 2',3'-Cyclic AMP 3'-nucleotidohydrolase (EC 3.1.4.16), encoded by fig|6666666.670881.peg.1379.
- H2O + 2',3'-Cyclic GMP → H+ + Gp in the cytosol_0. 2',3'-Cyclic GMP 3'-nucleotidohydrolase (EC 3.1.4.16), encoded by fig|6666666.670881.peg.1379.
- H2O + 5-Hydroxyisourate → H+ + 5-Hydroxy-2-oxo-4-ureido-2,5-dihydro-1H-imidazole-5-carboxylate in the cytosol_0. 5-Hydroxyisourate amidohydrolase (EC 3.5.2.17), encoded by fig|6666666.670881.peg.1703.
- 5-Hydroxy-2-oxo-4-ureido-2,5-dihydro-1H-imidazole-5-carboxylate → CO2 + (R)-Allantoin in the cytosol_0. rxn04457, encoded by unknown gene.
- ATP + trdrd → H2O + dATP + trdox in the cytosol_0. 2 Deoxyadenosine 5 triphosphate oxydized thioredoxin 2 oxidoreductase (EC 1.17.4.2), encoded by fig|6666666.670881.peg.2985 or fig|6666666.670881.peg.1437.
- H2O + 2 H+ + 5-Ureido-4-imidazole carboxylate ⇌ CO2 + NH3 + 5-Amino-4-imidazole carboxylate in the cytosol_0. rxn03323 (EC 3.5.3.-), encoded by fig|6666666.670881.peg.1492.
- H2O + dGMP → Phosphate + Deoxyguanosine in the cytosol_0. 2'-Deoxyguanosine 5'-monophosphate phosphohydrolase (EC 3.1.3.5), encoded by fig|6666666.670881.peg.2024 or fig|6666666.670881.peg.1379 or fig|6666666.670881.peg.1755 or fig|6666666.670881.peg.2023.
- ATP + Deoxyguanosine ⇌ ADP + H+ + dGMP in the cytosol_0. ATP:deoxyguanosine 5'-phosphotransferase (EC 2.7.1.113), encoded by ((fig|6666666.670881.peg.2977 or fig|6666666.670881.peg.2978) and (fig|6666666.670881.peg.2978 or fig|6666666.670881.peg.2977)) or fig|6666666.670881.peg.2978 or fig|6666666.670881.peg.2977.
- ATP + H+ + dGMP ⇌ ADP + dGDP in the cytosol_0. ATP:(d)GMP phosphotransferase (EC 2.7.4.12, 2.7.4.8), encoded by fig|6666666.670881.peg.2665 or fig|6666666.670881.peg.2665.
- ATP + Deoxyadenosine ⇌ ADP + H+ + dAMP in the cytosol_0. ATP:deoxyadenosine 5'-phosphotransferase (EC 2.7.1.76), encoded by (fig|6666666.670881.peg.2978 or fig|6666666.670881.peg.2977) and (fig|6666666.670881.peg.2977 or fig|6666666.670881.peg.2978).
- ATP + H+ + dAMP ⇌ ADP + dADP in the cytosol_0. ATP dAMP phosphotransferase (EC 2.7.4.11, 2.7.4.3), encoded by fig|6666666.670881.peg.3003.
- H2O + dAMP → Phosphate + Deoxyadenosine in the cytosol_0. 2'-Deoxyadenosine 5'-monophosphate phosphohydrolase (EC 3.1.3.5), encoded by fig|6666666.670881.peg.2024 or fig|6666666.670881.peg.1379 or fig|6666666.670881.peg.1755 or fig|6666666.670881.peg.2023.
- H2O + H+ + Deoxyadenosine → NH3 + Deoxyinosine in the cytosol_0. Deoxyadenosine aminohydrolase (EC 3.5.4.4), encoded by fig|6666666.670881.peg.1834.

Genes: fig|6666666.670881.peg.3002, fig|6666666.670881.peg.2109, fig|6666666.670881.peg.718, fig|6666666.670881.peg.310, fig|6666666.670881.peg.53, fig|6666666.670881.peg.12, fig|6666666.670881.peg.3003, fig|6666666.670881.peg.2024, fig|6666666.670881.peg.2023, fig|6666666.670881.peg.1755, fig|6666666.670881.peg.1379, fig|6666666.670881.peg.1437, fig|6666666.670881.peg.2985, fig|6666666.670881.peg.2977, fig|6666666.670881.peg.2978, fig|6666666.670881.peg.2595, fig|6666666.670881.peg.2077, fig|6666666.670881.peg.568, fig|6666666.670881.peg.1532, fig|6666666.670881.peg.1036, fig|6666666.670881.peg.2665, fig|6666666.670881.peg.750, fig|6666666.670881.peg.747, fig|6666666.670881.peg.596, fig|6666666.670881.peg.1799, fig|6666666.670881.peg.2027, fig|6666666.670881.peg.1492, fig|6666666.670881.peg.1904, fig|6666666.670881.peg.1278, fig|6666666.670881.peg.1491, fig|6666666.670881.peg.31, fig|6666666.670881.peg.2783, fig|6666666.670881.peg.241, fig|6666666.670881.peg.1703, fig|6666666.670881.peg.1638, fig|6666666.670881.peg.1834, fig|6666666.670881.peg.2154